rFASTCORMICS_Mouse_brain (BaloniLab/iMiceBrain): Purine catabolism
Organism: Mus musculus
15 reactions and 25 genes.

- H2O + AMP -> Adenosine + Orthophosphate in the lysosome. 5'-nucleotidase (AMP), lysosome (EC 3.1.3.5), encoded by Acp2 or Acp3 or Acp6 or Acp5.
- H2O + Guanosine-5'-Monophosphate -> Guanosine + Orthophosphate in the lysosome. 5'-nucleotidase (GMP), lysosome (EC 3.1.3.5), encoded by Acp2 or Acp3 or Acp6 or Acp5.
- H2O + Diphosphate -> H+ + 2 Orthophosphate in the peroxisome. Pyrophosphate phosphohydrolase EC:3.6.1.1, encoded by Lhpp or Ppa2 or Ppa1.
- H2O + ADP -> H+ + Orthophosphate + AMP in the cytoplasm. Nucleoside diphosphatase  ADP (EC 3.1.3.2, 3.6.1.15, 3.6.1.5, 3.6.1.53, 3.6.1.9), encoded by Entpd1 or Entpd3 or Entpd8.
- H2O + AMP -> Orthophosphate + Adenosine in the mitochondrion. Adenosine 5-monophosphate phosphohydrolase Purine metabolism EC:3.1.3.5, encoded by Nt5c2 or Nt5c1a or Nt5c3 or Nt5c or Nt5e or Nt5c1b or Nt5m.
- H2O + GTP -> H+ + Diphosphate + Guanosine-5'-Monophosphate in the cytoplasm. Nucleoside triphosphate pyrophosphorylase (gtp) (EC 3.6.1.-, 3.6.1.8, 3.6.1.9), encoded by Itpa.
- H2O + Iinosine-5'-Triphosphate <-> H+ + Orthophosphate + Inosine-5'-Diphosphate in the extracellular. ITP Diphosphohydrolase, encoded by Entpd1 or Entpd3 or Entpd8.
- ATP [cytoplasm] + AMP [peroxisome] <-> AMP [cytoplasm] + ATP [peroxisome]. Mitochondrial Carrier (MC) TCDB:2.A.29.20.1, encoded by Slc25a17.
- ATP [cytoplasm] + Orthophosphate [mitochondrion] -> Orthophosphate [cytoplasm] + ATP [mitochondrion]. Facilitated diffusion, no gene assigned.
- ADP [cytoplasm] + ATP [peroxisome] <-> ATP [cytoplasm] + ADP [peroxisome]. Utilized transport (EC 2.7.4.6), no gene assigned.
- Orthophosphate + Guanosine <-> Guanine + Alpha-D-Ribose 1-Phosphate in the cytoplasm. Purine-nucleoside phosphorylase (Guanosine) (EC 2.4.2.1, 2.4.2.15), encoded by Pnp2 or Pnp.
- H2O + H+ + Guanine -> Ammonium + Xanthine in the cytoplasm. Guanine deaminase (EC 3.5.4.3), encoded by Gda.
- H2O + Oxygen + Xanthine -> Hydrogen Peroxide + Urate in the cytoplasm. Xanthine  oxidase (EC 1.17.3.2), encoded by Xdh.
- Hydrogen Peroxide + Urate <-> 2 H+ + Urea + Alloxan in the cytoplasm. Peroxidase, encoded by Tpo or Prdx6.
- H2O + Inosine-5'-Monophosphate -> Orthophosphate + Inosine in the cytoplasm. 5'-nucleotidase (IMP) (EC 3.1.3.5, 3.1.3.99), encoded by Nt5c2 or Nt5c1b or Nt5c1a or Nt5c3 or Nt5e.

Genes: Gda, Acp2, Acp3, Acp6, Acp5, Lhpp, Ppa2, Ppa1, Entpd1, Entpd3, Entpd8, Nt5c2, Nt5c1a, Nt5c3, Nt5c, Nt5e, Nt5c1b, Nt5m, Itpa, Xdh, Slc25a17, Tpo, Prdx6, Pnp2, Pnp